Arginine and proline metabolism in Lactobacillus parabrevis ATCC 53295 RODS DW
Subsystem of EMBL GEMs Lactobacillus parabrevis ATCC 53295 RODS DW, a genome-scale metabolic model of Lactobacillus parabrevis ATCC 53295 RODS DW. It holds 10 reactions and 5 genes.
The model file names no subsystems; reactions are grouped by the subsystem or pathway that their identifiers have in BiGG, VMH, KEGG or MetaCyc, so a group may be only a fragment of its pathway.

- 2 ATP + L-Glutamine + H2O + Bicarbonate -> 2 ADP + Carbamoyl phosphate + L-Glutamate + 2 H+ + Phosphate in the cytosol. Carbamoyl-phosphate synthase (glutamine-hydrolysing) (EC 6.3.5.5), encoded by WP_020089296.1 and WP_020089297.1.
- Carbamoyl phosphate + Ornithine <-> L-Citrulline + H+ + Phosphate in the cytosol. Ornithine carbamoyltransferase (EC 2.1.3.3), encoded by WP_020089358.1.
- Acetyl-CoA + L-Glutamate -> N-Acetyl-L-glutamate + CoA + H+ in the cytosol. N-acetylglutamate synthase (EC 2.3.1.1), no gene assigned.
- 2-Oxoglutarate + Ornithine -> L-Glutamate + L-Glutamate 5-semialdehyde in the cytosol. Ornithine transaminase (EC 2.6.1.13), no gene assigned.
- L-Glutamate 5-semialdehyde -> 1-Pyrroline-5-carboxylate + H+ + H2O in the cytosol. L-glutamate 5-semialdehyde dehydratase (spontaneous), spontaneous (no gene).
- 1-Pyrroline-5-carboxylate + 2 H+ + NADPH -> NADP+ + L-Proline in the cytosol. Pyrroline-5-carboxylate reductase (EC 1.5.1.2), encoded by WP_020089950.1.
- FAD + L-Proline -> 1-Pyrroline-5-carboxylate + FADH2 + H+ in the cytosol. Proline dehydrogenase (EC 1.5.99.8), no gene assigned.
- 1-Pyrroline-5-carboxylate + 2 H+ + NADH -> NAD+ + L-Proline in the cytosol. Pyrroline-5-carboxylate reductase(nadh) (EC 1.5.99.8), encoded by WP_020089950.1.
- H2O + NAD+ + Succinic semialdehyde -> 2 H+ + NADH + Succinate in the cytosol. Succinate-semialdehyde dehydrogenase (NAD) (EC 1.2.1.24), encoded by WP_020088920.1.
- H2O + NADP+ + Succinic semialdehyde -> 2 H+ + NADPH + Succinate in the cytosol. Succinate-semialdehyde dehydrogenase (NADP) (EC 1.2.1.79), encoded by WP_020088920.1.

Genes: WP_020089296.1, WP_020089297.1, WP_020089358.1, WP_020089950.1, WP_020088920.1